Glycolysis / Gluconeogenesis in Buchnera aphidicola subsp. Acyrthosiphon pisum (strain LL01)
Subsystem of Path2Models BMID000000140757, a genome-scale metabolic model of Buchnera aphidicola subsp. Acyrthosiphon pisum (strain LL01). It holds 22 reactions and 27 genes.
The model assigns no subsystems; reactions are grouped by the KEGG pathway of their KEGG reaction, so a group may be only a fragment of its pathway. Arrows are two-way because the pipeline did not curate directions.

1. D-fructose-1,6-bisphosphate D-glyceraldehyde-3-phosphate-lyase (glycerone-phosphate-forming), EC 4.1.2.13
   D-fructofuranose 1,6-bisphosphate(4-) <-> D-glyceraldehyde 3-phosphate + glycerone phosphate  (intracellular)
   Genes: CWO_02380 or MetaCyc_BU451_MONOMER
   KEGG R01068, R01070

2. D-glyceraldehyde-3-phosphate:NAD+ oxidoreductase (phosphorylating), EC 1.2.1.12, 1.2.1.13, 1.2.1.59
   H(+) + NADH(2-) + 3-phosphonato-D-glyceroyl phosphate(4-) <-> D-glyceraldehyde 3-phosphate + NAD(+) + phosphate  (intracellular)
   Genes: CWO_01555 or MetaCyc_BU298_MONOMER
   KEGG R01061

3. D-glyceraldehyde-3-phosphate aldose-ketose-isomerase, EC 5.3.1.1
   glycerone phosphate <-> D-glyceraldehyde 3-phosphate  (intracellular)
   Genes: CWO_01600 or MetaCyc_BU307_MONOMER
   KEGG R01015

4. D-glyceraldehyde-3-phosphate:NADP+ oxidoreductase (phosphorylating), EC 1.2.1.13, 1.2.1.59
   H(+) + 3-phosphonato-D-glyceroyl phosphate(4-) + NADPH <-> NADP(+) + D-glyceraldehyde 3-phosphate + phosphate  (intracellular)
   Genes: CWO_01555
   KEGG R01063

5. enzyme N6-(dihydrolipoyl)lysine:NAD+ oxidoreductase, EC 1.8.1.4
   H(+) + NADH(2-) + Enzyme N6-(lipoyl)lysine <-> dihydrolipoylprotein + NAD(+)  (intracellular)
   Genes: CWO_01055 or CWO_01575 or CWO_01580 or CWO_01045 or CWO_01050
   KEGG R07618

6. acetyl-CoA:enzyme N6-(dihydrolipoyl)lysine S-acetyltransferase, EC 2.3.1.12
   dihydrolipoylprotein + acetyl-CoA(4-) <-> CoA + [Dihydrolipoyllysine-residue acetyltransferase] S-acetyldihydrolipoyllysine  (intracellular)
   Genes: CWO_01050 or CWO_01045 or CWO_01055
   KEGG R02569

7. R03270, EC 1.2.4.1
   H(+) + [Dihydrolipoyllysine-residue acetyltransferase] S-acetyldihydrolipoyllysine + Thiamine diphosphate <-> 2-Hydroxyethyl-ThPP + Enzyme N6-(lipoyl)lysine  (intracellular)
   Genes: CWO_01045 or CWO_01050 or CWO_01055
   KEGG R03270

8. pyruvate:thiamin diphosphate acetaldehydetransferase (decarboxylating), EC 1.2.4.1, 2.2.1.6, 4.1.1.1
   H(+) + H(+) + pyruvate + Thiamine diphosphate <-> CO(2) + 2-Hydroxyethyl-ThPP  (intracellular)
   Genes: CWO_01045 or CWO_01170 or CWO_01175 or CWO_01050 or CWO_01055
   KEGG R00014

9. pyruvate:ferredoxin 2-oxidoreductase (CoA-acetylating), EC 1.2.7.-, 1.2.7.1
   H(+) + CO(2) + reduced ferredoxin + acetyl-CoA(4-) <-> CoA + oxidized ferredoxin + pyruvate  (intracellular)
   Genes: CWO_01045 or CWO_01050 or CWO_01055
   KEGG R01196

10. ATP:pyruvate 2-O-phosphotransferase, EC 2.7.1.40
   pyruvate + ATP <-> H(+) + ADP + phosphoenolpyruvate  (intracellular)
   Genes: CWO_01665 or MetaCyc_BU319_MONOMER
   KEGG R00200

11. 2-phospho-D-glycerate hydro-lyase (phosphoenolpyruvate-forming), EC 4.2.1.11
   H2O + phosphoenolpyruvate <-> 2-phospho-D-glycerate  (intracellular)
   Genes: CWO_02185 or MetaCyc_BU417_MONOMER
   KEGG R00658

12. 2-Phospho-D-glycerate 2,3-phosphomutase, EC 5.4.2.1, 5.4.2.4
   3-phospho-D-glycerate <-> 2-phospho-D-glycerate  (intracellular)
   Genes: CWO_01585 or MetaCyc_BU304_MONOMER
   KEGG R01518

13. ATP:D-fructose-6-phosphate 1-phosphotransferase, EC 2.7.1.11
   H(+) + D-fructofuranose 1,6-bisphosphate(4-) + ADP <-> ATP + beta-D-fructofuranose 6-phosphate(2-)  (intracellular)
   Genes: CWO_01590 or MetaCyc_BU305_MONOMER
   KEGG R00756, R04779

14. alpha-D-Glucose 6-phosphate ketol-isomerase, EC 5.3.1.9
   beta-D-fructofuranose 6-phosphate(2-) <-> alpha-D-glucose 6-phosphate(2-)  (intracellular)
   Genes: CWO_03000 or MetaCyc_BU573_MONOMER
   KEGG R02740

15. Protein-N(pai)-phosphohistidine:sugar N(pai)-phosphotransferase, EC 2.7.1.69
   2 H(+) + alpha-D-glucose 6-phosphate(2-) + Protein histidine <-> D-glucopyranose + Protein N(pi)-phospho-L-histidine  (intracellular)
   Genes: CWO_00295 or CWO_01875
   KEGG R02738

16. Protein-N(pai)-phosphohistidine:sugar N(pai)-phosphotransferase, EC 2.7.1.69
   2 H(+) + arbutin 6-phosphate + Protein histidine <-> hydroquinone O-beta-D-glucopyranoside + Protein N(pi)-phospho-L-histidine  (intracellular)
   Genes: CWO_00295
   KEGG R05132

17. Protein-N(pai)-phosphohistidine:sugar N(pai)-phosphotransferase, EC 2.7.1.69
   2 H(+) + salicin-6-phosphate + Protein histidine <-> salicin + Protein N(pi)-phospho-L-histidine  (intracellular)
   Genes: CWO_00295
   KEGG R04394

18. alpha-D-Glucose 6-phosphate ketol-isomerase, EC 5.1.3.15, 5.3.1.9
   alpha-D-glucose 6-phosphate(2-) <-> beta-D-glucose 6-phosphate(2-)  (intracellular)
   Genes: CWO_03000
   KEGG R02739

19. D-glucose-6-phosphate aldose-ketose-isomerase, EC 5.3.1.9
   beta-D-fructofuranose 6-phosphate(2-) <-> beta-D-glucose 6-phosphate(2-)  (intracellular)
   Genes: CWO_03000 or MetaCyc_BU573_MONOMER
   KEGG R00771, R03321

20. D-Fructose-1,6-bisphosphate 1-phosphohydrolase, EC 3.1.3.11
   H2O + D-fructofuranose 1,6-bisphosphate(4-) <-> beta-D-fructofuranose 6-phosphate(2-) + phosphate  (intracellular)
   Genes: CWO_01590
   KEGG R00762, R04780

21. ADP:D-fructose-6-phosphate 1-phosphotransferase, EC 2.7.1.146
   H(+) + AMP + D-fructofuranose 1,6-bisphosphate(4-) <-> ADP + beta-D-fructofuranose 6-phosphate(2-)  (intracellular)
   Genes: CWO_01590
   KEGG R05805, R09084

22. ATP:3-phospho-D-glycerate 1-phosphotransferase, EC 2.7.2.3
   3-phosphonato-D-glyceroyl phosphate(4-) + ADP <-> 3-phospho-D-glycerate + ATP  (intracellular)
   Genes: CWO_02375 or MetaCyc_BU450_MONOMER
   KEGG R01512

Genes: CWO_02380, MetaCyc_BU451_MONOMER, CWO_01045, CWO_01170, CWO_01175, CWO_01050, CWO_01055, CWO_01665, MetaCyc_BU319_MONOMER, CWO_02185, MetaCyc_BU417_MONOMER, CWO_01585, MetaCyc_BU304_MONOMER, CWO_01555, MetaCyc_BU298_MONOMER, CWO_01600, MetaCyc_BU307_MONOMER, CWO_01590, MetaCyc_BU305_MONOMER, CWO_00295, CWO_01875, CWO_03000, MetaCyc_BU573_MONOMER, CWO_01575, CWO_01580, CWO_02375, MetaCyc_BU450_MONOMER